Tetrahydrobiopterin metabolism in Salmonella enterica subsp enterica serovar Agona str 06 O 05
Subsystem of AGORA2 Salmonella enterica subsp enterica serovar Agona str 06 O 05, a genome-scale metabolic model of Salmonella enterica subsp enterica serovar Agona str 06 O 05, version 2.01. It holds 3 reactions and 2 genes.

1. 6, 7-Dihydropteridine Reductase (DHPR), EC 1.5.1.34
   6,7-dihydrobiopterin + H+ + NADH → NAD+ + 5,6,7,8-tetrahydrobiopterin  (cytosol)
   Genes: SA06_RS15255

2. GTP Cyclohydrolase I (GTPCI), EC 3.5.4.16
   GTP + H2O → 7,8-dihydroneopterin 3-triphosphate(4-) + Formate + H+  (cytosol)
   Genes: 1265642.3.3025_1.peg

3. NADPH:6, 7-Dihydropteridine Oxidoreductase Ec:1.5.1.34 (r0398)
   6,7-dihydrobiopterin + H+ + NADPH → NADP+ + 5,6,7,8-tetrahydrobiopterin  (cytosol)
   Genes: SA06_RS15255